One subsystem of 473819.7 (emmamglass/ProbioticsAndWomensHealth), a genome-scale metabolic model of Bifidobacterium dentium ATCC 27678: 21 reactions and 36 genes.
The model file names no subsystems; reactions are grouped by the subsystem or pathway that their identifiers have in BiGG, VMH, KEGG or MetaCyc, so a group may be only a fragment of its pathway.
Identifiers like dca:Desca_2521 are KEGG genes, often of other species, which seem to stand in for this genome's matching genes.

1. ATP:alpha-D-glucose 6-phosphotransferase, EC 2.7.1.1, 2.7.1.2
   ALPHA-D-GLUCOSE + ATP ⇌ 6-O-phosphonato-alpha-D-glucopyranose + ADP + H+  (cytosol)
   Genes: dca:Desca_2521 or pvo:PVOR_09070 or kpul:GXN76_01210 or bhp:BHAMNSH16_02180 or pbj:VN24_04370 or lga:LGAS_0197 or art:Arth_0580

2. RXN-6182, EC 5.3.1.9
   6-O-phosphonato-alpha-D-glucopyranose ⇌ 6-O-phosphonato-beta-D-fructofuranose  (cytosol)
   Genes: bde:BDP_0335 or sniv:SFSGTM_15350 or vei:Veis_4222

3. Protein-N(pai)-phosphohistidine:sugar N(pai)-phosphotransferase, EC 2.7.1.69
   Protein N-pros-phosphohistidine + ALPHA-D-GLUCOSE ⇌ Protein histidine + 6-O-phosphonato-alpha-D-glucopyranose  (cytosol)
   Genes: bde:BDP_1930

4. Protein-N(pai)-phosphohistidine:sugar N(pai)-phosphotransferase, EC 2.7.1.69
   Salicin + Protein N-pros-phosphohistidine ⇌ Salicin-6P + Protein histidine  (cytosol)
   Genes: bde:BDP_1930

5. Protein-N(pai)-phosphohistidine:sugar N(pai)-phosphotransferase, EC 2.7.1.69
   Ursin + Protein N-pros-phosphohistidine ⇌ Arbutin-6P + Protein histidine  (cytosol)
   Genes: bde:BDP_1930

6. 3-PGK, EC 2.7.2.3
   3-Phosphoglycerate + ATP ⇌ 1,3-Bisphospho-D-glycerate + ADP  (cytosol)
   Genes: bde:BDP_1136 or dsd:GD606_04755

7. 3-phosphoglyceraldehyde dehydrogenase, EC 1.2.1.12, 1.2.1.59
   NAD + Phosphate + Glyceraldehyde3-phosphate ⇌ NADH + H+ + 1,3-Bisphospho-D-glycerate  (cytosol)
   Genes: bde:BDP_1514

8. 2-Phospho-D-glycerate 2,3-phosphomutase, EC 5.4.2.1, 5.4.2.11, 5.4.2.12
   3-Phosphoglycerate ⇌ 2-Phospho-D-glycerate  (cytosol)
   Genes: bdn:BBDE_1167 or bde:BDP_0516 or mib:UY43_C0001G0586 or bcho:BcFMB_06125 or cfh:C1707_20930

9. 14-3-2-protein, EC 4.2.1.11
   2-Phospho-D-glycerate ⇌ H2O + Phosphoenolpyruvate  (cytosol)
   Genes: bde:BDP_0870

10. ATP:pyruvate 2-O-phosphotransferase, EC 2.7.1.40
   ADP + Phosphoenolpyruvate + H+ ⇌ ATP + Pyruvate  (cytosol)
   Genes: bde:BDP_0904

11. pyruvate dehydrogenase E1 component alpha subunit, EC 1.2.4.1, 2.2.1.6, 4.1.1.1
   Pyruvate + TPP + H+ → CO2 + 2-Hydroxyethyl-ThPP  (cytosol)
   Genes: bde:BDP_0318 or bde:BDP_2270 or bde:BDP_0319

12. Phosphoglucomutase, EC 5.4.2.2, 5.4.2.5
   Glucose-1-phosphate ⇌ D-glucose-6-phosphate  (cytosol)
   Genes: bde:BDP_0481 or stur:STURON_00823

13. Glucose-6-Phosphate Isomerase, EC 5.1.3.15, 5.3.1.9
   D-glucose-6-phosphate ⇌ beta-D-Glucose 6-phosphate  (cytosol)
   Genes: bde:BDP_0335 or sniv:SFSGTM_15350 or vei:Veis_4222

14. Glucokinase, EC 2.7.1.1, 2.7.1.2
   ATP + beta-D-Glucose ⇌ beta-D-Glucose 6-phosphate + ADP + H+  (cytosol)
   Genes: dca:Desca_2521 or pvo:PVOR_09070 or kpul:GXN76_01210 or bhp:BHAMNSH16_02180 or pbj:VN24_04370 or lga:LGAS_0197 or art:Arth_0580

15. Glucose-6-Phosphate Isomerase, EC 5.3.1.9
   beta-D-Glucose 6-phosphate ⇌ D-fructose-6-phosphate  (cytosol)
   Genes: bde:BDP_0335 or sniv:SFSGTM_15350 or vei:Veis_4222

16. 1,6-Diphosphofructose aldolase, EC 4.1.2.13
   1,6-di-O-phosphonato-beta-D-fructofuranose ⇌ Glycerone-phosphate + Glyceraldehyde3-phosphate  (cytosol)
   Genes: bde:BDP_0087

17. Triosephosphate Isomerase, EC 5.3.1.1
   Glyceraldehyde3-phosphate ⇌ Glycerone-phosphate  (cytosol)
   Genes: bde:BDP_1139

18. ALCOHOL-DEHYDROG-RXN, EC 1.1.1.1, 1.1.1.71
   Ethanol + NAD ⇌ NADH + H+ + Acetaldehyde  (cytosol)
   Genes: bdn:BBDE_1293 or bde:BDP_1109 or toc:Toce_0214 or bde:BDP_0426

19. Enzyme N6-(Dihydrolipoyl)Lysine:Nad+ Oxidoreductase; Dihydrolipoyl Dehydrogenase, EC 1.8.1.4
   Dihydrolipoamide-E + NAD ⇌ Enzyme N6-(lipoyl)lysine + NADH + H+  (cytosol)
   Genes: bde:BDP_1305

20. Aldose 1-epimerase, EC 5.1.3.3
   D-Glucose ⇌ beta-D-Glucose  (cytosol)
   Genes: pdn:HMPREF9137_1999 or bde:BDP_1518

21. Acetyl-Coa Synthetase, EC 6.2.1.1
   ATP + CoA + Acetate → PPi + AMP + Acetyl-CoA + H+  (cytosol)
   Genes: hyb:Q5W_03760

Subsystem: Glycolysis / Gluconeogenesis